Valine, leucine and isoleucine degradation in an organism or community that the file does not name
Subsystem of SRR9205558.asm1 (Gibbons-Lab/2021_microbiome_course_data), a genome-scale metabolic model of an organism or community that the file does not name. It holds 8 reactions and 9 genes.
The model file names no subsystems; reactions are grouped by the subsystem or pathway that their identifiers have in BiGG, VMH, KEGG or MetaCyc, so a group may be only a fragment of its pathway.

reaction | equation | compartment | EC | gene rule | PMID
2 Methylprop 2 enoyl CoA  2 Methylbut 2 enoyl CoA | Trans-2-Methylbut-2-enoyl-CoA + H2O → (S)-3-Hydroxy-2-methylbutyryl-CoA | cytosol | 4.2.1.17 | k141_128_39 | -
3 hydroxyacyl CoA dehydrogenase  2 Methylacetoacetyl CoA | (S)-3-Hydroxy-2-methylbutyryl-CoA + NAD+ ⇌ 2-Methyl-3-acetoacetyl-CoA + H+ + NADH | cytosol | 1.1.1.178, 1.1.1.35 | k141_116_433 | -
2-Methylacetyl-CoA thiolase | 2-Methyl-3-acetoacetyl-CoA + CoA → Acetyl-CoA + Propanoyl-CoA | cytosol | 2.3.1.16, 2.3.1.9 | - | -
Methylcrotonoyl-CoA carboxylase | 3-Methylbut-2-enoyl-CoA + ATP + Bicarbonate → 3-Methylglutaconyl-CoA + ADP + H+ + Phosphate | cytosol | 6.4.1.4 | (k141_106_6 and k141_20_319) or (k141_106_6 and k141_87_61) | -
Methylglutaconyl-CoA hydratase | 3-Methylglutaconyl-CoA + H2O ⇌ Hydroxymethylglutaryl CoA | cytosol | 4.2.1.18 | - | -
2-oxoisovalerate dehydrogenase (acylating; 4-methyl-2-oxopentaoate) | 4-Methyl-2-oxopentanoate + CoA + NAD+ ⇌ CO2 + Isovaleryl-CoA + NADH | cytosol | 1.2.1.25 | (k141_108_202 and k141_35_31) or (k141_18_3 and k141_35_31) or (k141_35_31 and k141_35_32) or (k141_108_202 and k141_35_31 and k141_35_32) or (k141_18_3 and k141_35_31 and k141_35_32) | -
2-oxoisovalerate dehydrogenase (acylating; 3-methyl-2-oxobutanoate) | 3-Methyl-2-oxobutanoate + CoA + NAD+ → CO2 + Isobutyryl-CoA + NADH | cytosol | 1.2.1.25 | (k141_108_202 and k141_35_31) or (k141_18_3 and k141_35_31) or (k141_35_31 and k141_35_32) or (k141_108_202 and k141_35_31 and k141_35_32) or (k141_18_3 and k141_35_31 and k141_35_32) | -
2-oxoisovalerate dehydrogenase (acylating; 3-methyl-2-oxopentanoate) | (S)-3-Methyl-2-oxopentanoate + CoA + NAD+ → 2-Methylbutanoyl-CoA + CO2 + NADH | cytosol | 1.2.1.25 | (k141_108_202 and k141_35_31) or (k141_18_3 and k141_35_31) or (k141_35_31 and k141_35_32) or (k141_108_202 and k141_35_31 and k141_35_32) or (k141_18_3 and k141_35_31 and k141_35_32) | -

Genes: k141_128_39, k141_116_433, k141_106_6, k141_20_319, k141_87_61, k141_108_202, k141_35_31, k141_18_3, k141_35_32